Riboflavin metabolism in Moraxella catarrhalis RH4
Subsystem of 749219.3 (emmamglass/PATHGENN), a genome-scale metabolic model of Moraxella catarrhalis RH4. It holds 10 reactions and 9 genes.
The model file names no subsystems; reactions are grouped by the subsystem or pathway that their identifiers have in BiGG, VMH, KEGG or MetaCyc, so a group may be only a fragment of its pathway.
Identifiers like tab:CIG75_05160 are KEGG genes, often of other species, which seem to stand in for this genome's matching genes.

1. 5-amino-6-(5-phosphoribitylamino)uracil phosphatase, EC 3.1.3.-, 3.1.3.104
   5-Amino-6--5-phosphoribitylaminouracil + H2O => 4--1-D-Ribitylamino-5-aminouracil + Phosphate  (cytosol)
   Genes: tab:CIG75_05160

2. 5-amino-6-(D-ribitylamino)uracil butanedionetransferase, EC 2.5.1.78
   3-4-dihydroxy-2-butanone4-phosphate + 4--1-D-Ribitylamino-5-aminouracil => 6-7-Dimethyl-8--1-D-ribityllumazine + 2 H2O + Phosphate + H+  (cytosol)
   Genes: mct:MCR_1785

3. 6,7-Dimethyl-8-(1-D-ribityl)lumazine:6,7-dimethyl-8-(1-D-ribityl), EC 2.5.1.9
   H+ + 2 6-7-Dimethyl-8--1-D-ribityllumazine => Riboflavin + 4--1-D-Ribitylamino-5-aminouracil  (cytosol)
   Genes: mct:MCR_1898

4. ATP:riboflavin 5'-phosphotransferase, EC 2.7.1.26
   Riboflavin + ATP <=> FMN + ADP  (cytosol)
   Genes: sbr:SY1_23010 or mct:MCR_0342

5. ATP:FMN adenylyltransferase, EC 2.7.7.2
   ATP + FMN => PPi + FAD  (cytosol)
   Genes: sbr:SY1_23010 or mct:MCR_0342

6. Fmn Hydrolase, EC 3.1.3.-, 3.1.3.102, 3.1.3.2
   H2O + FMN => Phosphate + H+ + Riboflavin  (cytosol)
   Genes: rpne:NCTC8284_03685

7. GTP 7,8-8,9-dihydrolase (diphosphate-forming), EC 3.5.4.25
   3 H2O + GTP => 2,5-Diamino-6-(5'-phosphoribosylamino)-4-pyrimidineone + PPi + Formate + 3 H+  (cytosol)
   Genes: mct:MCR_1414 or mct:MCR_1890

8. 2,5-Diamino-6-hydroxy-4-(5-phosphoribosylamino)-pyrimidine 2-aminohydrolase, EC 3.5.4.26
   H2O + H+ + 2,5-Diamino-6-(5'-phosphoribosylamino)-4-pyrimidineone => 5-Amino-6--5-phosphoribosylaminouracil + NH3  (cytosol)
   Genes: mct:MCR_1899

9. 5-Amino-6-(5-Phosphoribitylamino)Uracil:Nadp+ 1'-Oxidoreductase, EC 1.1.1.193
   NADP + 5-Amino-6--5-phosphoribitylaminouracil <=> NADPH + H+ + 5-Amino-6--5-phosphoribosylaminouracil  (cytosol)
   Genes: mct:MCR_1899

10. 3,4-Dihydroxy-2-butanone 4-phosphate synthase, EC 4.1.99.12
   D-Ribulose5-phosphate => Formate + H+ + 3-4-dihydroxy-2-butanone4-phosphate  (cytosol)
   Genes: mct:MCR_1890

Genes: sbr:SY1_23010, mct:MCR_0342, tab:CIG75_05160, mct:MCR_1785, mct:MCR_1414, mct:MCR_1890, mct:MCR_1899, mct:MCR_1898, rpne:NCTC8284_03685